Model Exported from COBRA Toolbox (emilpaulitz/PCM): Pentose phosphate pathway
Organism: Arabidopsis thaliana
10 reactions and 7 genes.

- H2O, water + Glucono-delta-lactone-6-phosphate → H+, proton + 6-Phospho-D-gluconate in the chloroplast. 6-Phosphogluconolactonase (EC 3.1.1.31), encoded by LOC117845692 or LOC117859682. Rhea 12556, 12557; KEGG R02035; MetaNetX MNXR188641.
- Adenosine 5-triphosphate + H+, proton + D-Fructose 6-phosphate → Adenosine 5-diphosphate + Fructose 1,6-bisphosphate in the chloroplast. ATP:D-fructose-6-phosphate 1-phosphotransferase (EC 2.7.1.11), encoded by LOC117861651. Rhea 16109, 16110; KEGG R00756; MetaNetX MNXR145952.
- alpha-D-Ribose 1-phosphate ⇌ 2 H+, proton + D-Ribose 5-phosphate in the chloroplast. D-Ribose 1,5-phosphomutase (EC 5.4.2.2), encoded by PGM [At5g51820]. Rhea 18793, 18794; KEGG R01057; MetaNetX MNXR189820.
- Nicotinamide adenine dinucleotide + 6-Phospho-D-gluconate ⇌ Nicotinamide adenine dinucleotide - reduced + CO2, carbon dioxide + Ribulose 5-phosphate in the chloroplast. 6PG dehydrogenase (EC 1.1.1.44), encoded by LOC117833124. Rhea 10116, 10117; KEGG R01528; MetaNetX MNXR100389.
- Nicotinamide adenine dinucleotide phosphate + 6-Phospho-D-gluconate ⇌ Nicotinamide adenine dinucleotide phosphate - reduced + CO2, carbon dioxide + Ribulose 5-phosphate in the chloroplast. 6PG dehydrogenase (EC 1.1.1.44), encoded by LOC117833124. Rhea 10116, 10117; KEGG R01528; MetaNetX MNXR100389.
- H2O, water + Nicotinamide adenine dinucleotide phosphate + Glyceraldehyde 3-phosphate → Nicotinamide adenine dinucleotide phosphate - reduced + 2 H+, proton + 3-Phosphoglycerate in the chloroplast. D-glyceraldehyde 3-phosphate:NADP+ oxidoreductase (EC 1.2.1.9, 1.2.1.90), no gene assigned. Rhea 14669, 14670; KEGG R01058; MetaNetX MNXR147145. Imported from aragem model, gpr from Uniprot
- Nicotinamide adenine dinucleotide + beta-D-Glucose → Nicotinamide adenine dinucleotide - reduced + H+, proton + D-Glucono-1,5-lactone in the chloroplast. beta-D-glucose:NAD+ 1-oxoreductase (EC 1.1.1.47), encoded by GRMZM2G177077_T01.CDS. KEGG R01520; MetaNetX MNXR107038. Evidence and GPR from Uniprot or BRENDA
- H2O, water + D-Glucono-1,5-lactone → D-Gluconic acid in the chloroplast. D-glucono-1,5-lactone lactonohydrolase (EC 3.1.1.17), no gene assigned. Rhea 10440, 10441; KEGG R01519; MetaNetX MNXR147357. Evidence and GPR from Uniprot or BRENDA
- Adenosine 5-triphosphate + D-Gluconic acid → Adenosine 5-diphosphate + 2 H+, proton + 6-Phospho-D-gluconate in the chloroplast. ATP:D-gluconate 6-phosphotransferase (EC 2.7.1.12), encoded by Potri.019G048200. Rhea 19433, 19434; KEGG R01737; MetaNetX MNXR100390. Evidence and GPR from Uniprot or BRENDA
- Nicotinamide adenine dinucleotide phosphate + beta-D-Glucose → Nicotinamide adenine dinucleotide phosphate - reduced + H+, proton + D-Glucono-1,5-lactone in the chloroplast. beta-D-glucose:NADP+ 1-oxoreductase (EC 1.1.1.47), encoded by GRMZM2G177077_T01.CDS. KEGG R01521; MetaNetX MNXR107039. Evidence and GPR from Uniprot or BRENDA

Genes: LOC117861651, LOC117833124, LOC117845692, LOC117859682, PGM, GRMZM2G177077_T01.CDS, Potri.019G048200